Tetrahydrobiopterin metabolism in Shigella flexneri 2a str 2457T
Subsystem of AGORA2 Shigella flexneri 2a str 2457T, a genome-scale metabolic model of Shigella flexneri 2a str 2457T, version 2.01. It holds 3 reactions and 2 genes.

1. 6, 7-Dihydropteridine Reductase, EC 1.5.1.34
   6,7-dihydrobiopterin + H+ + NADH → NAD+ + 5,6,7,8-tetrahydrobiopterin  (cytosol)
   Genes: S_RS02585

2. GTP Cyclohydrolase I, EC 3.5.4.16
   GTP + H2O → 7,8-dihydroneopterin 3-triphosphate(4-) + Formate + H+  (cytosol)
   Genes: 198215.9.203_1.peg

3. NADPH:6, 7-Dihydropteridine Oxidoreductase Ec:1.5.1.34
   6,7-dihydrobiopterin + H+ + NADPH → NADP+ + 5,6,7,8-tetrahydrobiopterin  (cytosol)
   Genes: S_RS02585